alpha-Linolenic acid metabolism - Staphylococcus aureus subsp. aureus T0131 (MRSA)
KEGG pathway sut00592
Organism: Staphylococcus aureus subsp. aureus T0131 (MRSA) (Prokaryotes > Bacteria > Bacilli > Staphylococcus)
Projected from a reference pathway through KEGG orthologs, so not all of it need apply to this organism.
Class: Metabolism > Lipid metabolism

## Reactions
3-Oxo-OPC8-CoA => OPC6-CoA. OPC6-CoA + Acetyl-CoA <=> CoA + 3-Oxo-OPC8-CoA (R07891, EC 2.3.1.16). Catalysed by acetyl-CoA acyltransferase: SAT0131_00218.
3-Oxo-OPC6-CoA => OPC4-CoA. OPC4-CoA + Acetyl-CoA <=> CoA + 3-Oxo-OPC6-CoA (R07895, EC 2.3.1.16). Catalysed by acetyl-CoA acyltransferase: SAT0131_00218.
3-Oxo-OPC4-CoA => (+)-7-Isojasmonic acid CoA. (+)-7-Isojasmonic acid CoA + Acetyl-CoA <=> CoA + 3-Oxo-OPC4-CoA (R07899, EC 2.3.1.16). Catalysed by acetyl-CoA acyltransferase: SAT0131_00218.
